One subsystem of blankName (saracardoso/Metabolic_Models), a genome-scale metabolic model of Homo sapiens: 40 reactions and 39 genes.

1. MAR03877, EC 3.3.1.1
   H2O + SAH → adenosine + homocysteine  (cytosol)
   Genes: AHCY or AHCYL2 or AHCYL1
   Evidence: PMID 8093102

2. MAR03879, EC 4.2.1.22
   homocysteine + serine → H2O + L-cystathionine  (cytosol)
   Genes: CBS
   Evidence: PMID 681363

3. MAR03881, EC 4.4.1.1
   H2O + L-cystathionine → 2-oxobutyrate + cysteine + H+ + NH3  (cytosol)
   Genes: CTH
   Evidence: PMID 10212249, 629532 Closed in the default model.

4. MAR03912, EC 2.6.1.1, 2.6.1.3
   AKG + cysteine ⇌ glutamate + mercaptopyruvate  (cytosol)
   Genes: GOT1 or GOT2
   Evidence: PMID 7426616, 7719646

5. MAR05391, EC 2.6.1.5
   4-methylthio-2-oxobutanoic acid + glutamate → AKG + methionine  (cytosol)
   Genes: TAT

6. MAR08066, EC 2.6.1.1, 2.6.1.3
   3-sulfopyruvate + glutamate ⇌ AKG + L-cysteate  (cytosol)
   Genes: GOT1 or GOT2

7. MAR03875, EC 2.5.1.6
   ATP + H2O + methionine → Pi + PPi + SAM  (cytosol)
   Genes: MAT2B or MAT1A or MAT2A
   Evidence: PMID 7213623 Closed in the default model.

8. MAR05390, EC 1.4.3.2
   H2O + methionine + O2 → 4-methylthio-2-oxobutanoic acid + H+ + H2O2 + NH3  (cytosol)
   Genes: IL4I1

9. Methionine Transaminase, EC 3.1.1.3
   methionine + pyruvate → alanine + 4-Methyl-Thio-Oxo-Butyrate  (cytosol)
   Evidence: PMID 1770796, 3689352, 7848263, 619045 Closed in the default model.

10. Methionine Decarboxylase, EC 3.1.1.3
   H+ + 4-Methyl-Thio-Oxo-Butyrate → CO2 + 3-Methyl-Thio-Propionate  (cytosol)
   Evidence: PMID 100496, 619045 Closed in the default model.

11. MAR03928, EC 2.8.1.2
   H+ + mercaptopyruvate + sulfite → H2S2O3 + pyruvate  (cytosol)
   Genes: MPST or TST
   Evidence: PMID 1953758, 851908 Closed in the default model.

12. L-Cysteine L-Homocysteine-Lyase (Deaminating), EC 4.4.1.1
   cysteine + H2O ⇌ H+ + H2S + NH4+ + pyruvate  (cytosol)
   Genes: CTH
   Evidence: PMID 10212249, 629532

13. MAR04323, EC 4.2.1.22
   H+ + H2S + serine → cysteine + H2O  (cytosol)
   Genes: CBS
   Evidence: PMID 681363 Closed in the default model.

14. MAR03995, EC 1.8.1.9
   cystine + H+ + NADPH ⇌ 2 cysteine + NADP+  (cytosol)
   Genes: ATG9B or TXNRD2 or TXNRD3 or TXNRD1
   Evidence: PMID 18042542

15. MAR04302, EC 4.4.1.1, 4.4.1.8
   cysteine + H2O → 2 H+ + H2S + NH3 + pyruvate  (cytosol)
   Genes: CTH
   Evidence: PMID 10212249, 629532 Closed in the default model.

16. MAR08685
   3-mercaptolactate + cysteine + NAD+ → 3-mercaptolactate-cysteine-disulfide + H+ + NADH  (cytosol) Closed in the default model.

17. Formation of Sulfocysteine
   cysteine + H+ + sulfite → S-Sulfo-L-Cysteine  (cytosol)
   Evidence: PMID 2621485 Closed in the default model.

18. MAR06515, EC 2.8.1.2
   mercaptopyruvate + sulfite → pyruvate + thiosulfate  (cytosol)
   Genes: MPST or TST

19. MAR06518, EC 2.8.1.2
   hydrogen-cyanide + mercaptopyruvate → H+ + pyruvate + thiocyanate  (cytosol)
   Genes: MPST or TST

20. MAR03917, EC 2.1.1.13
   5-methyl-THF + homocysteine → H+ + methionine + THF  (cytosol)
   Genes: MTR
   Evidence: PMID 7961628, 9013615 Closed in the default model.

21. MAR03920, EC 3.1.1.2
   H2O + homocysteine-thiolactone ⇌ H+ + homocysteine  (cytosol)
   Genes: PON1 or PON3 or PON2
   Evidence: PMID 12234471, 11226414

22. Formation of Homocystine
   2 GSH + L-Homocystine ⇌ GSSG + 2 homocysteine  (cytosol)
   Evidence: PMID 6808450, 24302617

23. MAR03919, EC 3.5.1.14
   H2O + N-acetylmethionine → acetate + methionine  (cytosol)
   Genes: ABHD14A-ACY1 or ACY1
   Evidence: PMID 9518469 Closed in the default model.

24. MAR03996, EC 1.8.1.6
   cystine + H+ + NADH → 2 cysteine + NAD+  (cytosol) Closed in the default model.

25. MAR05381
   PAPS + thioredoxin → 2 H+ + oxidized thioredoxin + PAP + sulfite  (cytosol)
   Genes: SULT1A3

26. MAR05385, EC 5.3.1.23
   methylthioribose-1p → S-methyl-5-thio-D-ribulose-1-phosphate  (cytosol)
   Genes: MRI1 Closed in the default model.

27. MAR05386, EC 4.2.1.109
   S-methyl-5-thio-D-ribulose-1-phosphate → 2,3-diketo-5-methylthiopentyl-1-phosphate + H2O  (cytosol)
   Genes: APIP Closed in the default model.

28. Acireductone Synthase, EC 3.1.3.77
   2,3-diketo-5-methylthiopentyl-1-phosphate + H2O → 1,2-dihydroxy-5-(methylthio)pent-1-en-3-one + Pi  (cytosol)
   Genes: ENOPH1
   Evidence: PMID 21749716 Closed in the default model.

29. Acireductone Dixoygenase 1, EC 1.13.11.54
   1,2-dihydroxy-5-(methylthio)pent-1-en-3-one + O2 → 4-methylthio-2-oxobutanoic acid + formate + 2 H+  (cytosol)
   Genes: ADI1
   Evidence: PMID 21749716 Closed in the default model.

30. MAR05418, EC 2.3.1.1
   CoA + H+ + N-acetylmethionine → acetyl-CoA + methionine  (mitochondria)
   Genes: NAGS
   Evidence: PMID 12594532, 12459178 Closed in the default model.

31. MAR05419, EC 2.3.1.1
   CoA + H+ + N-acetyl-L-cysteine ⇌ acetyl-CoA + cysteine  (mitochondria)
   Genes: NAGS
   Evidence: PMID 8898873, 7126172

32. MAR06519, EC 1.1.1.27
   3-mercaptolactate + NAD+ → H+ + mercaptopyruvate + NADH  (cytosol)
   Genes: LDHB or UEVLD or LDHC or LDHAL6A or LDHAL6B Closed in the default model.

33. MAR06520, EC 2.8.1.1
   hydrogen-cyanide + thiosulfate → H+ + sulfite + thiocyanate  (mitochondria)
   Genes: MPST or TST
   Evidence: PMID 1953758, 9070219 Closed in the default model.

34. MAR04189, EC 1.8.3.1
   H2O + O2 + sulfite → H2O2 + sulfate  (mitochondria)
   Genes: SUOX
   Evidence: PMID 12763039, 16475804, 17459792 Closed in the default model.

35. MAR08062
   dehydroalanine + NADPH + PAPS → L-cysteate + NADP+ + PAP  (cytosol)
   Genes: SULT1A3 Closed in the default model.

36. MAR08068, EC 1.1.1.37
   (S)-3-sulfolactate + NAD+ ⇌ 3-sulfopyruvate + H+ + NADH  (cytosol)
   Genes: MDH1 or MDH1B

37. MAR08069, EC 1.1.1.37
   (S)-3-sulfolactate + NAD+ ⇌ 3-sulfopyruvate + H+ + NADH  (mitochondria)
   Genes: MDH2

38. MAR08067, EC 2.6.1.1, 2.6.1.3
   3-sulfopyruvate + glutamate ⇌ AKG + L-cysteate  (mitochondria)
   Genes: GOT2

39. MAR08682
   cystine + 2 GSH → 2 cysteine + GSSG  (cytosol) Closed in the default model.

40. Hypotaurine Oxidase, Extracellular
   O2 + 2 hypotaurine → 2 taurine  (extracellular) Closed in the default model.

Subsystem: Cysteine and methionine metabolism